One subsystem of MegaModel for ASV00899;seqs=17749;samples=236 from 1 members (ModelSEED/MicrobiomeNotebooks), a genome-scale metabolic model of an organism or community that the file does not name: 7 reactions and 3 genes.
The model file names no subsystems; reactions are grouped by the subsystem or pathway that their identifiers have in BiGG, VMH, KEGG or MetaCyc, so a group may be only a fragment of its pathway.

1. acyl-CoA dehydrogenase (Isobutiryl-CoA), EC 1.3.8.1
   2 isobutyryl-CoA(4-) + O2 → 2 2-Methylprop-2-enoyl-CoA + 2 H2O  (cytosol)
   Genes: g.209880.CDS.253 or g.209880.CDS.799

2. Isoleucine Transaminase, EC 2.6.1.42
   L-isoleucine + 2-Oxoglutarate ⇌ 3-methyl-2-oxopentanoate + L-glutamate  (cytosol)

3. Leucine Transaminase, EC 2.6.1.42, 2.6.1.6, 2.6.1.67
   2-Oxoglutarate + L-leucine ⇌ 4-methyl-2-oxopentanoate + L-glutamate  (cytosol)

4. 3-isopropylmalate dehydrogenase (EC 1.1.1.85)
   3-Carboxy-2-hydroxy-4-methylpentanoate + NAD+ ⇌ 3-Carboxy-4-methyl-2-oxopentanoate + H+ + NADH  (cytosol)
   Genes: g.209880.CDS.544 or g.209880.CDS.544

5. 2-Oxo-4-methyl-3-carboxypentanoate decarboxylation, EC 1.1.1.85
   3-Carboxy-4-methyl-2-oxopentanoate + H+ → 4-methyl-2-oxopentanoate + CO2  (cytosol)
   Genes: g.209880.CDS.544

6. Leucine oxidation by gut bacteria
   2 H2O + 3 L-leucine → CO2 + 2 Isocaproate + Isovalerate, 3-Methylbutanoate + 3 Ammonium  (cytosol)

7. Valine oxidation by gut bacteria
   5 L-valine + 4 H2O → CO2 + H+ + 6 Isobutyrate, 2-Methylpropanoate + 5 Ammonium  (cytosol)

Genes: g.209880.CDS.253, g.209880.CDS.799, g.209880.CDS.544

Subsystem: Valine, leucine, and isoleucine metabolism